One subsystem of KBase model GCF_000018785.1, a genome-scale metabolic model of Acholeplasma laidlawii PG-8A: 11 reactions and 5 genes.
The model file names no subsystems; reactions are grouped by the subsystem or pathway that their identifiers have in BiGG, VMH, KEGG or MetaCyc, so a group may be only a fragment of its pathway.

- H2O + Nicotinamide ribonucleotide => Phosphate + N-Ribosylnicotinamide in the cytosol. Nicotinamide ribonucleotide phosphohydrolase (EC 3.1.3.5), encoded by ACL_RS03925.
- Phosphate + N-Ribosylnicotinamide <=> H+ + Nicotinamide + Ribose 1-phosphate in the cytosol. N-Ribosylnicotinamide:orthophosphate ribosyltransferase (EC 2.4.2.1), encoded by deoD [ACL_RS03475].
- Phosphate + Nicotinate D-ribonucleoside <=> H+ + Niacin + Ribose 1-phosphate in the cytosol. Nicotinate D-ribonucleoside:orthophosphate ribosyltransferase (EC 2.4.2.1), encoded by deoD [ACL_RS03475].
- PPi + Nicotinate ribonucleotide <=> PRPP + Niacin in the cytosol. Nicotinate D-ribonucleotide:diphosphate phosphoribosyltransferase (EC 2.4.2.11), encoded by ACL_RS02465.
- H+ + PRPP + Quinolinate => CO2 + PPi + Nicotinate ribonucleotide in the cytosol. Nicotinate-nucleotide:pyrophosphate phosphoribosyltransferase (carboxylating) (EC 2.4.2.19), no gene assigned.
- H2O + Nicotinate ribonucleotide => Phosphate + Nicotinate D-ribonucleoside in the cytosol. Nicotinate D-ribonucleotide phosphohydrolase (EC 3.1.3.5), encoded by ACL_RS03925.
- ATP + Nicotinate ribonucleotide <=> PPi + Deamido-NAD in the cytosol. ATP:nicotinamide-nucleotide adenylyltransferase (EC 2.7.7.1, 2.7.7.18), encoded by nadD [ACL_RS02795].
- H2O + ATP + L-Glutamine + Deamido-NAD => NAD + PPi + AMP + L-Glutamate + 2 H+ in the cytosol. Deamido-NAD+:L-glutamine amido-ligase (AMP-forming) (EC 6.3.5.1), encoded by ACL_RS02800.
- ATP + NH3 + Deamido-NAD => NAD + PPi + AMP + 2 H+ in the cytosol. deamido-NAD+:ammonia ligase (AMP-forming) (EC 6.3.1.5, 6.3.5.1), encoded by ACL_RS02800.
- Glycerone-phosphate + Iminoaspartate => 2 H2O + Phosphate + Quinolinate in the cytosol. glycerone phosphate:iminosuccinate alkyltransferase (cyclizing) (EC 2.5.1.72), no gene assigned.
- ATP + NAD => NADP + ADP + H+ in the cytosol. ATP:NAD+ 2'-phosphotransferase (EC 2.7.1.23), no gene assigned.

Subsystem: Nicotinate and nicotinamide metabolism